Cardiolipin Biosynthesis CL(18:1(9Z)/20:2(11Z,14Z)/18:2(9Z,12Z)/18:1(9Z)) (SMP0292656)

Organism: Mus musculus
Category: Metabolite Pathway / Metabolic

Description:
Cardiolipin (CL) is an important component of the inner mitochondrial membrane where it constitutes about 20% of the total lipid composition. It is essential for the optimal function of numerous enzymes that are involved in mitochondrial energy metabolism (Wikipedia). Cardiolipin biosynthesis occurs mainly in the mitochondria, but there also exists an alternative synthesis route for CDP-diacylglycerol that takes place in the endoplasmic reticulum. This second route may supplement this pathway. All membrane-localized enzymes are coloured dark green in the image. First, dihydroxyacetone phosphate (or glycerone phosphate) from glycolysis is used by the cytosolic enzyme glycerol-3-phosphate dehydrogenase [NAD(+)] to synthesize sn-glycerol 3-phosphate. Second, the mitochondrial outer membrane enzyme glycerol-3-phosphate acyltransferase esterifies an acyl-group to the sn-1 position of sn-glycerol 3-phosphate to form 1-acyl-sn-glycerol 3-phosphate (lysophosphatidic acid or LPA). Third, the enzyme 1-acyl-sn-glycerol-3-phosphate acyltransferase converts LPA into phosphatidic acid (PA or 1,2-diacyl-sn-glycerol 3-phosphate) by esterifying an acyl-group to the sn-2 position of the glycerol backbone. PA is then transferred to the inner mitochondrial membrane to continue cardiolipin synthesis. Fourth, magnesium-dependent phosphatidate cytidylyltransferase catalyzes the conversion of PA into CDP-diacylglycerol. Fifth, CDP-diacylglycerol--glycerol-3-phosphate 3-phosphatidyltransferase synthesizes phosphatidylglycerophosphate (PGP). Sixth, phosphatidylglycerophosphatase and protein-tyrosine phosphatase dephosphorylates PGP to form phosphatidylglycerol (PG). Last, cardiolipin synthase catalyzes the synthesis of cardiolipin by transferring a phosphatidyl group from a second CDP-diacylglycerol to PG. It requires a divalent metal cation cofactor.

References:
PMID 3027100, PMID 3755721, PMID 3015943, PMID 1721057, PMID 16682971, PMID 16141072